Path2Models BMID000000142762: Streptomycin biosynthesis
Organism: Neisseria meningitidis serogroup C (strain 8013)
7 reactions and 11 genes.
The model assigns no subsystems; reactions are grouped by the KEGG pathway of their KEGG reaction, so a group may be only a fragment of its pathway. Arrows are two-way because the pipeline did not curate directions.

1. ATP:D-glucose 6-phosphotransferase, EC 2.7.1.1, 2.7.1.2
   H(+) + beta-D-glucose 6-phosphate(2-) + ADP <=> ATP + D-glucopyranose  (intracellular)
   Genes: NMV_1004
   KEGG R00299

2. 1D-myo-Inositol 3-phosphate phosphohydrolase, EC 3.1.3.25
   H2O + 1D-myo-inositol 3-phosphate(2-) <=> myo-inositol + phosphate  (intracellular)
   Genes: NMV_1050 or NMV_2115
   KEGG R01187

3. dTDP-6-deoxy-L-talose:NADP+ 4-oxidoreductase, EC 1.1.1.133, 1.1.1.134
   H(+) + dTDP-4-dehydro-6-deoxy-L-mannose(2-) + NADPH <=> NADP(+) + dTDP-6-deoxy-beta-L-mannose  (intracellular)
   Genes: NMV_1638
   KEGG R02776, R02777

4. dTDP-4-dehydro-6-deoxy-D-glucose 3,5-epimerase, EC 5.1.3.13
   dTDP-4-dehydro-6-deoxy-L-mannose(2-) <=> dTDP-4-dehydro-6-deoxy-alpha-D-glucose  (intracellular)
   Genes: NMV_0060 or NMV_0085
   KEGG R06514

5. dTDPglucose 4,6-hydro-lyase, EC 4.2.1.46
   H2O + dTDP-4-dehydro-6-deoxy-alpha-D-glucose <=> dTDP-alpha-D-glucose  (intracellular)
   Genes: NMV_0062 or NMV_0083
   KEGG R06513

6. dTTP:alpha-D-glucose-1-phosphate thymidylyltransferase, EC 2.7.7.24, 2.7.7.33
   H(+) + diphosphate(3-) + dTDP-alpha-D-glucose <=> H(+) + dTTP(3-) + alpha-D-glucose 1-phosphate(2-)  (intracellular)
   Genes: NMV_0061 or NMV_0084
   KEGG R02328

7. alpha-D-Glucose 1-phosphate 1,6-phosphomutase, EC 5.4.2.2, 5.4.2.5
   beta-D-glucose 6-phosphate(2-) <=> alpha-D-glucose 1-phosphate(2-)  (intracellular)
   Genes: NMV_1606
   KEGG R08639